One subsystem of Path2Models BMID000000142556, a genome-scale metabolic model of Sulfolobus islandicus LAL14/1: 2 reactions and 7 genes.
The model assigns no subsystems; reactions are grouped by the KEGG pathway of their KEGG reaction, so a group may be only a fragment of its pathway. Arrows are two-way because the pipeline did not curate directions.

- H(+) + CoA + (3S)-3-hydroxy-3-methylglutaryl-CoA(5-) ⇌ acetoacetyl-CoA(4-) + H2O + acetyl-CoA(4-) in the intracellular. acetyl-CoA:acetoacetyl-CoA C-acetyltransferase (thioester-hydrolysing, carboxymethyl-forming) (EC 2.3.3.10, 4.1.3.5), encoded by SIL_RS07355 [SiL_1464]. KEGG R01978.
- CoA + acetoacetyl-CoA(4-) ⇌ 2 acetyl-CoA(4-) in the intracellular. Acetyl-CoA:acetyl-CoA C-acetyltransferase (EC 2.3.1.16, 2.3.1.9), encoded by SIL_RS00820 [SiL_0166] or SIL_RS01390 [SiL_0278] or SIL_RS03755 [SiL_0749] or SIL_RS03760 [SiL_0750] or SIL_RS11510 [SiL_2285] or SIL_RS12695 [SiL_2528]. KEGG R00238.

Subsystem: Synthesis and degradation of ketone bodies